Phenylalanine metabolism in Enterococcus faecalis str C 19315 led 1b pp SCV
Subsystem of AGORA2 Enterococcus faecalis str C 19315 led 1b pp SCV, a genome-scale metabolic model of Enterococcus faecalis str C 19315 led 1b pp SCV, version 2.01. It holds 11 reactions and 14 genes.

reaction | equation | compartment | EC | gene rule | PMID
DDPA: 3-deoxy-D-arabino-heptulosonate 7-phosphate synthetase | D-Erythrose 4-phosphate + H2O + Phosphoenolpyruvate -> 2-Dehydro-3-deoxy-D-arabino-heptonate 7-phosphate + phosphate | cytosol | 4.1.2.15 | Q9E_RS06405 and unknown genes | -
DHQS: 3-dehydroquinate synthase | 2-Dehydro-3-deoxy-D-arabino-heptonate 7-phosphate -> 3-Dehydroquinate + phosphate | cytosol | 4.2.3.4 | Q9E_RS06410 | -
DHQTi: 3-dehydroquinate dehydratase, irreversible | 3-Dehydroquinate -> 3-Dehydroshikimate + H2O | cytosol | 4.2.1.10 | Q9E_RS07235 | -
SHK3Dr: shikimate dehydrogenase | 3-Dehydroshikimate + H+ + NADPH <-> NADP+ + Shikimate | cytosol | 1.1.1.25 | Q9E_RS06400 | -
SHKK: shikimate kinase | ATP + Shikimate -> ADP + H+ + Shikimate 5-phosphate | cytosol | 2.7.1.71 | 1151192.3.471_1.peg | -
PSCVT: 3-phosphoshikimate 1-carboxyvinyltransferase | Phosphoenolpyruvate + Shikimate 5-phosphate <-> 5-O-(1-Carboxyvinyl)-3-phosphoshikimate + phosphate | cytosol | 2.5.1.19 | 1151192.3.470.peg | -
CHORS: chorismate synthase | 5-O-(1-Carboxyvinyl)-3-phosphoshikimate -> chorismate + phosphate | cytosol | 4.2.3.5 | 1151192.3.468_9.peg | -
CHORM: chorismate mutase | chorismate -> Prephenate | cytosol | 5.4.99.5 | 1151192.3.12_10.peg or 1151192.3.2456_10.peg or 1151192.3.2994_10.peg | -
LARGNAT: L-arogenate:2-oxoglutarate aminotransferase | L-Arogenate + Oxaloacetate <-> L-aspartate + Prephenate | cytosol | 2.6.1.57 | 1151192.3.1191_21.peg or 1151192.3.1962_21.peg or 1151192.3.2912_21.peg | -
PPNDH: prephenate dehydratase | H+ + Prephenate -> CO2 + H2O + keto-phenylpyruvate | cytosol | 4.2.1.51 | 1151192.3.472_13.peg | -
PHETA1: Phenylalanine Transaminase | 2-Oxoglutarate + L-phenylalanine <-> L-glutamate + keto-phenylpyruvate | cytosol | 2.6.1.1, 2.6.1.42, 2.6.1.5, 2.6.1.57, 2.6.1.58, 2.6.1.9 | 1151192.3.1191_21.peg or 1151192.3.1962_21.peg or 1151192.3.2912_21.peg | -